Pathway: Lipoic acid metabolism - Candidatus Portiera aleyrodidarum TV
KEGG pathway pld00785
Organism: Candidatus Portiera aleyrodidarum TV (Prokaryotes > Bacteria > other Gammaproteobacteria > Portiera)
Genes are placed on KEGG's reference pathway by orthology. The organism may not use every step.
Class: Metabolism > Metabolism of cofactors and vitamins

Pyruvate oxidation, pyruvate => acetyl-CoA (module M00307, complete in this genome):
Step 1: Pyruvate + Thiamin diphosphate => 2-(alpha-Hydroxyethyl)thiamine diphosphate. Pyruvate + Thiamin diphosphate <=> 2-(alpha-Hydroxyethyl)thiamine diphosphate + CO2 (R00014, EC 1.2.4.1). Catalysed by pyruvate dehydrogenase E1 component: aceE (PalTV_168).
Step 2: 2-(alpha-Hydroxyethyl)thiamine diphosphate + Enzyme N6-(lipoyl)lysine <=> [Dihydrolipoyllysine-residue acetyltransferase] S-acetyldihydrolipoyllysine + Thiamin diphosphate (R03270, EC 1.2.4.1). Catalysed by pyruvate dehydrogenase E1 component: aceE.
Step 3: [Dihydrolipoyllysine-residue acetyltransferase] S-acetyldihydrolipoyllysine => Acetyl-CoA + Enzyme N6-(dihydrolipoyl)lysine. Acetyl-CoA + Enzyme N6-(dihydrolipoyl)lysine <=> CoA + [Dihydrolipoyllysine-residue acetyltransferase] S-acetyldihydrolipoyllysine (R02569, EC 2.3.1.12). Catalysed by pyruvate dehydrogenase E2 component (dihydrolipoyllysine-residue acetyltransferase): aceF (PalTV_167).
Alternative to steps 1-3: Pyruvate => Acetyl-CoA. Pyruvate + CoA + NAD+ <=> Acetyl-CoA + CO2 + NADH + H+ (R00209, EC 1.2.1.104). Catalysed by pyruvate dehydrogenase E1 component: aceE; dihydrolipoyl dehydrogenase: lpd (PalTV_075); pyruvate dehydrogenase E2 component (dihydrolipoyllysine-residue acetyltransferase): aceF.
Step 4: Enzyme N6-(dihydrolipoyl)lysine <=> Enzyme N6-(lipoyl)lysine. Enzyme N6-(dihydrolipoyl)lysine + NAD+ <=> Enzyme N6-(lipoyl)lysine + NADH + H+ (R07618, EC 1.8.1.4). Catalysed by dihydrolipoyl dehydrogenase: lpd.

Lipoic acid biosynthesis, plants and bacteria, octanoyl-ACP => dihydrolipoyl-E2/H (module M00881, complete in this genome):
Step 1: Octanoyl-[acp] => [Lipoyl-carrier protein E2]-N6-octanoyl-L-lysine. Octanoyl-[acp] + Lipoyl-carrier protein E2 <=> [Lipoyl-carrier protein E2]-N6-octanoyl-L-lysine + Acyl-carrier protein (R12427, EC 2.3.1.181). Catalysed by lipoyl(octanoyl) transferase: lipB (PalTV_198).
Step 2: [Lipoyl-carrier protein E2]-N6-octanoyl-L-lysine => Enzyme N6-(dihydrolipoyl)lysine. [Lipoyl-carrier protein E2]-N6-octanoyl-L-lysine + [Fe-S] cluster scaffold protein carrying a [4Fe-4S]2+ cluster + 2 S-Adenosyl-L-methionine + 2 Reduced [2Fe-2S] ferredoxin + 8 H+ <=> Enzyme N6-(dihydrolipoyl)lysine + [Fe-S] cluster scaffold protein + 2 Hydrogen sulfide + 4 Fe2+ + 2 L-Methionine + 2 5'-Deoxyadenosine + 2 Oxidized [2Fe-2S] ferredoxin (R12423, EC 2.8.1.8). Catalysed by lipoyl synthase: lipA (PalTV_197).
Step 3: From the substrate of step 1: Octanoyl-[acp] => [Glycine cleavage system H]-N6-octanoyl-L-lysine. Octanoyl-[acp] + Glycine cleavage system H <=> [Glycine cleavage system H]-N6-octanoyl-L-lysine + Acyl-carrier protein (R12428, EC 2.3.1.181). Catalysed by lipoyl(octanoyl) transferase: lipB.
Step 4: [Glycine cleavage system H]-N6-octanoyl-L-lysine => Dihydrolipoylprotein. [Glycine cleavage system H]-N6-octanoyl-L-lysine + [Fe-S] cluster scaffold protein carrying a [4Fe-4S]2+ cluster + 2 S-Adenosyl-L-methionine + 2 Reduced [2Fe-2S] ferredoxin + 8 H+ <=> Dihydrolipoylprotein + [Fe-S] cluster scaffold protein + 2 Hydrogen sulfide + 4 Fe2+ + 2 L-Methionine + 2 5'-Deoxyadenosine + 2 Oxidized [2Fe-2S] ferredoxin (R12424, EC 2.8.1.8). Catalysed by lipoyl synthase: lipA.

Further reactions:
Dihydrolipoylprotein <=> Lipoylprotein. Dihydrolipoylprotein + NAD+ <=> Lipoylprotein + NADH + H+ (R03815, EC 1.8.1.4). Catalysed by dihydrolipoyl dehydrogenase: lpd.
2-Oxoglutarate + Thiamin diphosphate => 3-Carboxy-1-hydroxypropyl-ThPP. 2-Oxoglutarate + Thiamin diphosphate <=> 3-Carboxy-1-hydroxypropyl-ThPP + CO2 (R00621, EC 1.2.4.2). Catalysed by 2-oxoglutarate dehydrogenase E1 component: sucA (PalTV_077).
3-Carboxy-1-hydroxypropyl-ThPP + Enzyme N6-(lipoyl)lysine <=> [Dihydrolipoyllysine-residue succinyltransferase] S-succinyldihydrolipoyllysine + Thiamin diphosphate (R03316, EC 1.2.4.2). Catalysed by 2-oxoglutarate dehydrogenase E1 component: sucA.
[Dihydrolipoyllysine-residue succinyltransferase] S-glutaryldihydrolipoyllysine => Enzyme N6-(dihydrolipoyl)lysine + Glutaryl-CoA. Glutaryl-CoA + Enzyme N6-(dihydrolipoyl)lysine <=> CoA + [Dihydrolipoyllysine-residue succinyltransferase] S-glutaryldihydrolipoyllysine (R02571, EC 2.3.1.61). Catalysed by 2-oxoglutarate dehydrogenase E2 component (dihydrolipoamide succinyltransferase): sucB (PalTV_076).
[Dihydrolipoyllysine-residue succinyltransferase] S-succinyldihydrolipoyllysine => Succinyl-CoA + Enzyme N6-(dihydrolipoyl)lysine. Succinyl-CoA + Enzyme N6-(dihydrolipoyl)lysine <=> CoA + [Dihydrolipoyllysine-residue succinyltransferase] S-succinyldihydrolipoyllysine (R02570, EC 2.3.1.61). Catalysed by 2-oxoglutarate dehydrogenase E2 component (dihydrolipoamide succinyltransferase): sucB.

Modules complete in this genome:
Pyruvate oxidation, pyruvate => acetyl-CoA (M00307)
Lipoic acid biosynthesis, plants and bacteria, octanoyl-ACP => dihydrolipoyl-E2/H (M00881)
